# Lysine degradation - Candidatus Pantoea carbekii
KEGG pathway hhs00310
Organism: Candidatus Pantoea carbekii (Prokaryotes > Bacteria > Enterobacteria > Pantoea)
Genes are placed on KEGG's reference pathway by orthology. The organism may not use every step.
Class: Metabolism > Amino acid metabolism

Reactions
* [Dihydrolipoyllysine-residue succinyltransferase] S-glutaryldihydrolipoyllysine => Glutaryl-CoA. Glutaryl-CoA + Enzyme N6-(dihydrolipoyl)lysine <=> CoA + [Dihydrolipoyllysine-residue succinyltransferase] S-glutaryldihydrolipoyllysine (R02571, EC 2.3.1.61). Catalysed by 2-oxoglutarate dehydrogenase E2 component (dihydrolipoamide succinyltransferase): HHS_07510.
* Enzyme N6-(dihydrolipoyl)lysine => Enzyme N6-(lipoyl)lysine. Enzyme N6-(dihydrolipoyl)lysine + NAD+ <=> Enzyme N6-(lipoyl)lysine + NADH + H+ (R07618, EC 1.8.1.4). Catalysed by dihydrolipoyl dehydrogenase: lpdA (HHS_04630).
